One subsystem of 2026097.4 (emmamglass/bacterialvaginosis_interactions), a genome-scale metabolic model of Bifidobacteriaceae bacterium VN002: 8 reactions and 11 genes.
The model file names no subsystems; reactions are grouped by the subsystem or pathway that their identifiers have in BiGG, VMH, KEGG or MetaCyc, so a group may be only a fragment of its pathway.
Gene identifiers with a prefix, such as mka:MK0192, appear to be sequence matches in KEGG and can belong to other species.

1. Magnesium-protoporphyrin IX chelatase, EC 6.6.1.1
   Mg + Protoporphyrin + H2O + ATP <=> Mg-protoporphyrin IX + ADP + Phosphate + 3 H+  (cytosol)
   Genes: mka:MK0192 or ssan:NX02_18490

2. Anaerobic Cobalt Chelatase, EC 4.99.1.3
   Co2+ + Sirohydrochlorin <=> Cobalt-precorrin 2 + 2 H+  (cytosol)
   Genes: kal:KALB_1452

3. S-Adenosyl-L-Methionine:Cobalt-Precorrin-5B (C1)-Methyltransferase, EC 2.1.1.195
   Cobalt-precorrin 5B + S-Adenosyl-L-methionine <=> Cobalt-precorrin 6 + S-Adenosyl-homocysteine + H+  (cytosol)
   Genes: fpra:CG447_11805 or pth:PTH_0951

4. (S)-4-Amino-5-oxopentanoate 4,5-aminomutase, EC 5.4.3.8
   L-Glutamate1-semialdehyde <=> 5-Aminolevulinate  (cytosol)
   Genes: ckp:ckrop_1905

5. CobT, EC 2.4.2.21
   Dimethylbenzimidazole + Nicotinate ribonucleotide <=> alpha-Ribazole 5'-phosphate + H+ + Niacin  (cytosol)
   Genes: bpl:BURPS1106A_1037 or bpsa:BBU_1201

6. alpha-ribazole 5-phosphate phosphatase, EC 3.1.3.73
   H2O + alpha-Ribazole 5'-phosphate => alpha-Ribazole + Phosphate  (cytosol)
   Genes: mau:Micau_4660

7. Coproporphyrinogen-Iii:S-Adenosyl-L-Methionine Oxidoreductase(Decarboxylating), EC 1.3.98.3, 1.3.99.22
   CoproporphyrinogenIII + 2 S-Adenosyl-L-methionine <=> ProtoporphyrinogenIX + 2 5'-Deoxyadenosine + 2 CO2 + 2 L-Methionine  (cytosol)
   Genes: dfo:Dform_00671

8. adenosylcobyric acid synthase (glutamine-hydrolysing), EC 6.3.5.10
   Adenosyl cobyrinate diamide + 4 H2O + 4 ATP + 4 L-Glutamine <=> Adenosylcobyric acid + 4 ADP + 4 Phosphate + 4 L-Glutamate + 4 H+  (cytosol)
   Genes: fpra:CG447_11875

Subsystem: Porphyrin and chlorophyll metabolism